Cardiolipin Biosynthesis CL(22:5(7Z,10Z,13Z,16Z,19Z)/22:6(4Z,7Z,10Z,13Z,16Z,19Z)/22:6(4Z,7Z,10Z,13Z,16Z,19Z)/18:0) (SMP0072567, PW073583)

Organism: Mus musculus
Category: Metabolic

Steps
1. NADH + Dihydroxyacetone phosphate + Hydrogen Ion => NAD + Glycerol 3-phosphate; catalysed by Glycerol-3-phosphate dehydrogenase [NAD(+)], cytoplasmic (Gpd1)
2. Clupanodonoyl-CoA + Glycerol 3-phosphate => Coenzyme A + LPA(22:5(7Z,10Z,13Z,16Z,19Z)/0:0); catalysed by Glycerol-3-phosphate acyltransferase 1, mitochondrial (Gpam)
3. Docosahexaenoyl-CoA + LPA(22:5(7Z,10Z,13Z,16Z,19Z)/0:0) => Coenzyme A + PA(22:5(7Z,10Z,13Z,16Z,19Z)/22:6(4Z,7Z,10Z,13Z,16Z,19Z)); catalysed by 1-acyl-sn-glycerol-3-phosphate acyltransferase epsilon (Agpat5)
4. Transport: PA(22:5(7Z,10Z,13Z,16Z,19Z)/22:6(4Z,7Z,10Z,13Z,16Z,19Z)) [Mitochondrial Outer Membrane] => PA(22:5(7Z,10Z,13Z,16Z,19Z)/22:6(4Z,7Z,10Z,13Z,16Z,19Z)) [Mitochondrial Inner Membrane]
5. Cytidine triphosphate + PA(22:5(7Z,10Z,13Z,16Z,19Z)/22:6(4Z,7Z,10Z,13Z,16Z,19Z)) => Pyrophosphate + CDP-DG(22:5(7Z,10Z,13Z,16Z,19Z)/22:6(4Z,7Z,10Z,13Z,16Z,19Z)); catalysed by Phosphatidate cytidylyltransferase 2 (Cds2); EC 2.7.7.41
6. CDP-DG(22:5(7Z,10Z,13Z,16Z,19Z)/22:6(4Z,7Z,10Z,13Z,16Z,19Z)) + Glycerol 3-phosphate => Cytidine monophosphate + PGP(22:5(7Z,10Z,13Z,16Z,19Z)/22:6(4Z,7Z,10Z,13Z,16Z,19Z)); catalysed by CDP-diacylglycerol--glycerol-3-phosphate 3-phosphatidyltransferase, mitochondrial (Pgs1); EC 2.7.8.5
7. Water + PGP(22:5(7Z,10Z,13Z,16Z,19Z)/22:6(4Z,7Z,10Z,13Z,16Z,19Z)) => Phosphate + PG(22:5(7Z,10Z,13Z,16Z,19Z)/22:6(4Z,7Z,10Z,13Z,16Z,19Z)); catalysed by Phosphatidylglycerophosphatase and protein-tyrosine phosphatase 1 (Ptpmt1)
8. CDP-DG(22:6(4Z,7Z,10Z,13Z,16Z,19Z)/18:0) + PG(22:5(7Z,10Z,13Z,16Z,19Z)/22:6(4Z,7Z,10Z,13Z,16Z,19Z)) => CL(22:5(7Z,10Z,13Z,16Z,19Z)/22:6(4Z,7Z,10Z,13Z,16Z,19Z)/22:6(4Z,7Z,10Z,13Z,16Z,19Z)/18:0) + Cytidine monophosphate; catalysed by Cardiolipin synthase (CMP-forming) (Crls1)

Linked pathways
Glycolysis via Dihydroxyacetone phosphate

Proteins
Glycerol-3-phosphate acyltransferase 1, mitochondrial (Gpam, Q61586); Phosphatidylglycerophosphatase and protein-tyrosine phosphatase 1 (Ptpmt1, Q66GT5); CDP-diacylglycerol--glycerol-3-phosphate 3-phosphatidyltransferase, mitochondrial (Pgs1, Q8BHF7); Phosphatidate cytidylyltransferase 2 (Cds2, Q99L43); 1-acyl-sn-glycerol-3-phosphate acyltransferase epsilon (Agpat5, Q9D1E8); Cardiolipin synthase (CMP-forming) (Crls1, Q80ZM8); Glycerol-3-phosphate dehydrogenase [NAD(+)], cytoplasmic (Gpd1, P13707)

Metabolites
CDP-DG(22:5(7Z,10Z,13Z,16Z,19Z)/22:6(4Z,7Z,10Z,13Z,16Z,19Z)); CDP-DG(22:6(4Z,7Z,10Z,13Z,16Z,19Z)/18:0); CL(22:5(7Z,10Z,13Z,16Z,19Z)/22:6(4Z,7Z,10Z,13Z,16Z,19Z)/22:6(4Z,7Z,10Z,13Z,16Z,19Z)/18:0); Clupanodonoyl-CoA; Coenzyme A; Cytidine monophosphate; Cytidine triphosphate; Dihydroxyacetone phosphate; Docosahexaenoyl-CoA; Glycerol 3-phosphate; Hydrogen Ion; LPA(22:5(7Z,10Z,13Z,16Z,19Z)/0:0); NAD; NADH; PA(22:5(7Z,10Z,13Z,16Z,19Z)/22:6(4Z,7Z,10Z,13Z,16Z,19Z)); PG(22:5(7Z,10Z,13Z,16Z,19Z)/22:6(4Z,7Z,10Z,13Z,16Z,19Z)); PGP(22:5(7Z,10Z,13Z,16Z,19Z)/22:6(4Z,7Z,10Z,13Z,16Z,19Z)); Phosphate; Pyrophosphate; Water

Summary
Cardiolipin (CL) is an important component of the inner mitochondrial membrane where it constitutes about 20% of the total lipid composition. It is essential for the optimal function of numerous enzymes that are involved in mitochondrial energy metabolism (Wikipedia). Cardiolipin biosynthesis occurs mainly in the mitochondria, but there also exists an alternative synthesis route for CDP-diacylglycerol that takes place in the endoplasmic reticulum. This second route may supplement this pathway. All membrane-localized enzymes are coloured dark green in the image. First, dihydroxyacetone phosphate (or glycerone phosphate) from glycolysis is used by the cytosolic enzyme glycerol-3-phosphate dehydrogenase [NAD(+)] to synthesize sn-glycerol 3-phosphate. Second, the mitochondrial outer membrane enzyme glycerol-3-phosphate acyltransferase esterifies an acyl-group to the sn-1 position of sn-glycerol 3-phosphate to form 1-acyl-sn-glycerol 3-phosphate (lysophosphatidic acid or LPA). Third, the enzyme 1-acyl-sn-glycerol-3-phosphate acyltransferase converts LPA into phosphatidic acid (PA or 1,2-diacyl-sn-glycerol 3-phosphate) by esterifying an acyl-group to the sn-2 position of the glycerol backbone. PA is then transferred to the inner mitochondrial membrane to continue cardiolipin synthesis. Fourth, magnesium-dependent phosphatidate cytidylyltransferase catalyzes the conversion of PA into CDP-diacylglycerol. Fifth, CDP-diacylglycerol--glycerol-3-phosphate 3-phosphatidyltransferase synthesizes phosphatidylglycerophosphate (PGP). Sixth, phosphatidylglycerophosphatase and protein-tyrosine phosphatase dephosphorylates PGP to form phosphatidylglycerol (PG). Last, cardiolipin synthase catalyzes the synthesis of cardiolipin by transferring a phosphatidyl group from a second CDP-diacylglycerol to PG. It requires a divalent metal cation cofactor.